Probable phospholipid-transporting ATPase IK (gene ATP8B3, UniProt O60423, HMDBP01489, locus 19p13.3); also called ATPase class I type 8B member 3 (part 15 of 22)

Organism: Homo sapiens

Associated metabolites:
PA(20:2(11Z,14Z)/PGJ2); PA(20:2(11Z,14Z)/TXB2); PA(20:3(5Z,11Z,14Z)-O(8,9)/10:0); PA(20:3(5Z,11Z,14Z)-O(8,9)/12:0); PA(20:3(5Z,11Z,14Z)-O(8,9)/13:0); PA(20:3(5Z,11Z,14Z)-O(8,9)/14:0); PA(20:3(5Z,11Z,14Z)-O(8,9)/14:1(9Z)); PA(20:3(5Z,11Z,14Z)-O(8,9)/15:0); PA(20:3(5Z,11Z,14Z)-O(8,9)/16:0); PA(20:3(5Z,11Z,14Z)-O(8,9)/16:1(9Z)); PA(20:3(5Z,11Z,14Z)-O(8,9)/17:0); PA(20:3(5Z,11Z,14Z)-O(8,9)/18:0); PA(20:3(5Z,11Z,14Z)-O(8,9)/18:1(11Z)); PA(20:3(5Z,11Z,14Z)-O(8,9)/18:1(9Z)); PA(20:3(5Z,11Z,14Z)-O(8,9)/18:2(9Z,11Z)); PA(20:3(5Z,11Z,14Z)-O(8,9)/18:2(9Z,12Z)); PA(20:3(5Z,11Z,14Z)-O(8,9)/18:3(6Z,9Z,12Z)); PA(20:3(5Z,11Z,14Z)-O(8,9)/18:3(9Z,12Z,15Z)); PA(20:3(5Z,11Z,14Z)-O(8,9)/18:4(6Z,9Z,12Z,15Z)); PA(20:3(5Z,11Z,14Z)-O(8,9)/19:0); PA(20:3(5Z,11Z,14Z)-O(8,9)/19:2(10Z,13Z)); PA(20:3(5Z,11Z,14Z)-O(8,9)/20:0); PA(20:3(5Z,11Z,14Z)-O(8,9)/20:1(11Z)); PA(20:3(5Z,11Z,14Z)-O(8,9)/20:2(11Z,14Z)); PA(20:3(5Z,11Z,14Z)-O(8,9)/20:3(5Z,8Z,11Z)); PA(20:3(5Z,11Z,14Z)-O(8,9)/20:3(8Z,11Z,14Z)); PA(20:3(5Z,11Z,14Z)-O(8,9)/20:4(5Z,8Z,11Z,14Z)); PA(20:3(5Z,11Z,14Z)-O(8,9)/20:4(8Z,11Z,14Z,17Z)); PA(20:3(5Z,11Z,14Z)-O(8,9)/20:5(5Z,8Z,11Z,14Z,17Z)); PA(20:3(5Z,11Z,14Z)-O(8,9)/21:0); PA(20:3(5Z,11Z,14Z)-O(8,9)/22:0); PA(20:3(5Z,11Z,14Z)-O(8,9)/22:1(13Z)); PA(20:3(5Z,11Z,14Z)-O(8,9)/22:2(13Z,16Z)); PA(20:3(5Z,11Z,14Z)-O(8,9)/22:4(7Z,10Z,13Z,16Z)); PA(20:3(5Z,11Z,14Z)-O(8,9)/22:5(4Z,7Z,10Z,13Z,16Z)); PA(20:3(5Z,11Z,14Z)-O(8,9)/22:5(7Z,10Z,13Z,16Z,19Z)); PA(20:3(5Z,11Z,14Z)-O(8,9)/22:6(4Z,7Z,10Z,13Z,16Z,19Z)); PA(20:3(5Z,11Z,14Z)-O(8,9)/24:0); PA(20:3(5Z,11Z,14Z)-O(8,9)/24:1(15Z)); PA(20:3(5Z,11Z,14Z)-O(8,9)/2:0); PA(20:3(5Z,11Z,14Z)-O(8,9)/8:0); PA(20:3(5Z,11Z,14Z)-O(8,9)/a-13:0); PA(20:3(5Z,11Z,14Z)-O(8,9)/a-15:0); PA(20:3(5Z,11Z,14Z)-O(8,9)/a-17:0); PA(20:3(5Z,11Z,14Z)-O(8,9)/a-21:0); PA(20:3(5Z,11Z,14Z)-O(8,9)/a-25:0); PA(20:3(5Z,11Z,14Z)-O(8,9)/i-12:0); PA(20:3(5Z,11Z,14Z)-O(8,9)/i-13:0); PA(20:3(5Z,11Z,14Z)-O(8,9)/i-14:0); PA(20:3(5Z,11Z,14Z)-O(8,9)/i-15:0); PA(20:3(5Z,11Z,14Z)-O(8,9)/i-16:0); PA(20:3(5Z,11Z,14Z)-O(8,9)/i-17:0); PA(20:3(5Z,11Z,14Z)-O(8,9)/i-18:0); PA(20:3(5Z,11Z,14Z)-O(8,9)/i-19:0); PA(20:3(5Z,11Z,14Z)-O(8,9)/i-20:0); PA(20:3(5Z,11Z,14Z)-O(8,9)/i-21:0); PA(20:3(5Z,11Z,14Z)-O(8,9)/i-22:0); PA(20:3(5Z,11Z,14Z)-O(8,9)/i-24:0); PA(20:3(5Z,11Z,14Z)-O(8,9)/P-16:0); PA(20:3(5Z,8Z,11Z)-O(14R,15S)/10:0); PA(20:3(5Z,8Z,11Z)-O(14R,15S)/12:0); PA(20:3(5Z,8Z,11Z)-O(14R,15S)/13:0); PA(20:3(5Z,8Z,11Z)-O(14R,15S)/14:0); PA(20:3(5Z,8Z,11Z)-O(14R,15S)/14:1(9Z)); PA(20:3(5Z,8Z,11Z)-O(14R,15S)/15:0); PA(20:3(5Z,8Z,11Z)-O(14R,15S)/16:0); PA(20:3(5Z,8Z,11Z)-O(14R,15S)/16:1(9Z)); PA(20:3(5Z,8Z,11Z)-O(14R,15S)/17:0); PA(20:3(5Z,8Z,11Z)-O(14R,15S)/18:0); PA(20:3(5Z,8Z,11Z)-O(14R,15S)/18:1(11Z)); PA(20:3(5Z,8Z,11Z)-O(14R,15S)/18:1(9Z)); PA(20:3(5Z,8Z,11Z)-O(14R,15S)/18:2(9Z,11Z)); PA(20:3(5Z,8Z,11Z)-O(14R,15S)/18:2(9Z,12Z)); PA(20:3(5Z,8Z,11Z)-O(14R,15S)/18:3(6Z,9Z,12Z)); PA(20:3(5Z,8Z,11Z)-O(14R,15S)/18:3(9Z,12Z,15Z)); PA(20:3(5Z,8Z,11Z)-O(14R,15S)/18:4(6Z,9Z,12Z,15Z)); PA(20:3(5Z,8Z,11Z)-O(14R,15S)/19:0); PA(20:3(5Z,8Z,11Z)-O(14R,15S)/19:2(10Z,13Z)); PA(20:3(5Z,8Z,11Z)-O(14R,15S)/20:0); PA(20:3(5Z,8Z,11Z)-O(14R,15S)/20:1(11Z)); PA(20:3(5Z,8Z,11Z)-O(14R,15S)/20:2(11Z,14Z)); PA(20:3(5Z,8Z,11Z)-O(14R,15S)/20:3(5Z,8Z,11Z)); PA(20:3(5Z,8Z,11Z)-O(14R,15S)/20:3(8Z,11Z,14Z)); PA(20:3(5Z,8Z,11Z)-O(14R,15S)/20:4(5Z,8Z,11Z,14Z)); PA(20:3(5Z,8Z,11Z)-O(14R,15S)/20:4(8Z,11Z,14Z,17Z)); PA(20:3(5Z,8Z,11Z)-O(14R,15S)/20:5(5Z,8Z,11Z,14Z,17Z)); PA(20:3(5Z,8Z,11Z)-O(14R,15S)/21:0); PA(20:3(5Z,8Z,11Z)-O(14R,15S)/22:0); PA(20:3(5Z,8Z,11Z)-O(14R,15S)/22:1(13Z)); PA(20:3(5Z,8Z,11Z)-O(14R,15S)/22:2(13Z,16Z)); PA(20:3(5Z,8Z,11Z)-O(14R,15S)/22:4(7Z,10Z,13Z,16Z)); PA(20:3(5Z,8Z,11Z)-O(14R,15S)/22:5(4Z,7Z,10Z,13Z,16Z)); PA(20:3(5Z,8Z,11Z)-O(14R,15S)/22:5(7Z,10Z,13Z,16Z,19Z)); PA(20:3(5Z,8Z,11Z)-O(14R,15S)/22:6(4Z,7Z,10Z,13Z,16Z,19Z)); PA(20:3(5Z,8Z,11Z)-O(14R,15S)/24:0); PA(20:3(5Z,8Z,11Z)-O(14R,15S)/24:1(15Z)); PA(20:3(5Z,8Z,11Z)-O(14R,15S)/2:0); PA(20:3(5Z,8Z,11Z)-O(14R,15S)/8:0); PA(20:3(5Z,8Z,11Z)-O(14R,15S)/a-13:0); PA(20:3(5Z,8Z,11Z)-O(14R,15S)/a-15:0); PA(20:3(5Z,8Z,11Z)-O(14R,15S)/a-17:0); PA(20:3(5Z,8Z,11Z)-O(14R,15S)/a-21:0); PA(20:3(5Z,8Z,11Z)-O(14R,15S)/a-25:0); PA(20:3(5Z,8Z,11Z)-O(14R,15S)/i-12:0); PA(20:3(5Z,8Z,11Z)-O(14R,15S)/i-13:0); PA(20:3(5Z,8Z,11Z)-O(14R,15S)/i-14:0); PA(20:3(5Z,8Z,11Z)-O(14R,15S)/i-15:0); PA(20:3(5Z,8Z,11Z)-O(14R,15S)/i-16:0); PA(20:3(5Z,8Z,11Z)-O(14R,15S)/i-17:0); PA(20:3(5Z,8Z,11Z)-O(14R,15S)/i-18:0); PA(20:3(5Z,8Z,11Z)-O(14R,15S)/i-19:0); PA(20:3(5Z,8Z,11Z)-O(14R,15S)/i-20:0); PA(20:3(5Z,8Z,11Z)-O(14R,15S)/i-21:0); PA(20:3(5Z,8Z,11Z)-O(14R,15S)/i-22:0); PA(20:3(5Z,8Z,11Z)-O(14R,15S)/i-24:0); PA(20:3(5Z,8Z,11Z)-O(14R,15S)/P-16:0); PA(20:3(5Z,8Z,11Z)/14:0); PA(20:3(5Z,8Z,11Z)/14:1(9Z)); PA(20:3(5Z,8Z,11Z)/15:0); PA(20:3(5Z,8Z,11Z)/16:0); PA(20:3(5Z,8Z,11Z)/16:1(9Z)); PA(20:3(5Z,8Z,11Z)/18:0); PA(20:3(5Z,8Z,11Z)/18:1(11Z)); PA(20:3(5Z,8Z,11Z)/18:1(12Z)-2OH(9,10)); PA(20:3(5Z,8Z,11Z)/18:1(12Z)-O(9S,10R)); PA(20:3(5Z,8Z,11Z)/18:1(9Z)); PA(20:3(5Z,8Z,11Z)/18:1(9Z)-O(12,13)); PA(20:3(5Z,8Z,11Z)/18:2(10E,12Z)+=O(9)); PA(20:3(5Z,8Z,11Z)/18:2(9Z,11E)+=O(13)); PA(20:3(5Z,8Z,11Z)/18:2(9Z,12Z)); PA(20:3(5Z,8Z,11Z)/18:3(10,12,15)-OH(9)); PA(20:3(5Z,8Z,11Z)/18:3(6Z,9Z,12Z)); PA(20:3(5Z,8Z,11Z)/18:3(9,11,15)-OH(13)); PA(20:3(5Z,8Z,11Z)/18:3(9Z,12Z,15Z)); PA(20:3(5Z,8Z,11Z)/18:4(6Z,9Z,12Z,15Z)); PA(20:3(5Z,8Z,11Z)/20:0); PA(20:3(5Z,8Z,11Z)/20:1(11Z)); PA(20:3(5Z,8Z,11Z)/20:2(11Z,14Z)); PA(20:3(5Z,8Z,11Z)/20:3(5Z,11Z,14Z)-O(8,9)); PA(20:3(5Z,8Z,11Z)/20:3(5Z,8Z,11Z)); PA(20:3(5Z,8Z,11Z)/20:3(5Z,8Z,11Z)-O(14R,15S)); PA(20:3(5Z,8Z,11Z)/20:3(5Z,8Z,14Z)-O(11S,12R)); PA(20:3(5Z,8Z,11Z)/20:3(6,8,11)-OH(5)); PA(20:3(5Z,8Z,11Z)/20:3(8Z,11Z,14Z)); PA(20:3(5Z,8Z,11Z)/20:3(8Z,11Z,14Z)-2OH(5,6)); PA(20:3(5Z,8Z,11Z)/20:3(8Z,11Z,14Z)-O(5,6)); PA(20:3(5Z,8Z,11Z)/20:4(5E,8Z,12Z,14Z)-OH(11R)); PA(20:3(5Z,8Z,11Z)/20:4(5Z,7E,11Z,14Z)-OH(9)); PA(20:3(5Z,8Z,11Z)/20:4(5Z,8Z,10E,14Z)-OH(12S)); PA(20:3(5Z,8Z,11Z)/20:4(5Z,8Z,11Z,13E)+=O(15)); PA(20:3(5Z,8Z,11Z)/20:4(5Z,8Z,11Z,13E)-OH(15S)); PA(20:3(5Z,8Z,11Z)/20:4(5Z,8Z,11Z,14Z)); PA(20:3(5Z,8Z,11Z)/20:4(5Z,8Z,11Z,14Z)-OH(16R)); PA(20:3(5Z,8Z,11Z)/20:4(5Z,8Z,11Z,14Z)-OH(17)); PA(20:3(5Z,8Z,11Z)/20:4(5Z,8Z,11Z,14Z)-OH(18R)); PA(20:3(5Z,8Z,11Z)/20:4(5Z,8Z,11Z,14Z)-OH(19S)); PA(20:3(5Z,8Z,11Z)/20:4(5Z,8Z,11Z,14Z)-OH(20)); PA(20:3(5Z,8Z,11Z)/20:4(6E,8Z,11Z,13E)-2OH(5S,15S)); PA(20:3(5Z,8Z,11Z)/20:4(6E,8Z,11Z,14Z)+=O(5)); PA(20:3(5Z,8Z,11Z)/20:4(6E,8Z,11Z,14Z)-OH(5S)); PA(20:3(5Z,8Z,11Z)/20:4(6Z,8E,10E,14Z)-2OH(5S,12R)); PA(20:3(5Z,8Z,11Z)/20:4(7E,9E,11Z,13E)-3OH(5S,6R,15S)); PA(20:3(5Z,8Z,11Z)/20:4(8Z,11Z,14Z,17Z)); PA(20:3(5Z,8Z,11Z)/20:4(8Z,11Z,14Z,17Z)-2OH(5S,6R)); PA(20:3(5Z,8Z,11Z)/20:5(5Z,8Z,10E,14Z,17Z)-OH(12)); PA(20:3(5Z,8Z,11Z)/20:5(5Z,8Z,11Z,14Z,16E)-OH(18)); PA(20:3(5Z,8Z,11Z)/20:5(5Z,8Z,11Z,14Z,16E)-OH(18R)); PA(20:3(5Z,8Z,11Z)/20:5(5Z,8Z,11Z,14Z,17Z)); PA(20:3(5Z,8Z,11Z)/20:5(6E,8Z,11Z,14Z,17Z)-OH(5)); PA(20:3(5Z,8Z,11Z)/20:5(7Z,9Z,11E,13E,17Z)-3OH(5,6,15)); PA(20:3(5Z,8Z,11Z)/22:0); PA(20:3(5Z,8Z,11Z)/22:1(13Z)); PA(20:3(5Z,8Z,11Z)/22:2(13Z,16Z)); PA(20:3(5Z,8Z,11Z)/22:4(7Z,10Z,13Z,16Z)); PA(20:3(5Z,8Z,11Z)/22:5(4Z,7Z,10Z,13Z,16Z)); PA(20:3(5Z,8Z,11Z)/22:5(4Z,7Z,10Z,13Z,19Z)-O(16,17)); PA(20:3(5Z,8Z,11Z)/22:5(7Z,10Z,13Z,16Z,19Z)); PA(20:3(5Z,8Z,11Z)/22:6(4Z,7Z,10Z,12E,16Z,19Z)-OH(14)); PA(20:3(5Z,8Z,11Z)/22:6(4Z,7Z,10Z,13E,15E,19Z)-OH(17)); PA(20:3(5Z,8Z,11Z)/22:6(4Z,7Z,10Z,13Z,16Z,19Z)); PA(20:3(5Z,8Z,11Z)/22:6(4Z,7Z,11E,13Z,15E,19Z)-2OH(10S,17)); PA(20:3(5Z,8Z,11Z)/22:6(4Z,8Z,10Z,13Z,16Z,19Z)-OH(7)); PA(20:3(5Z,8Z,11Z)/22:6(5Z,7Z,10Z,13Z,16Z,19Z)-OH(4)); PA(20:3(5Z,8Z,11Z)/22:6(5Z,8E,10Z,13Z,15E,19Z)-2OH(7S, 17S)); PA(20:3(5Z,8Z,11Z)/24:0); PA(20:3(5Z,8Z,11Z)/24:1(15Z)); PA(20:3(5Z,8Z,11Z)/5-iso PGF2VI); PA(20:3(5Z,8Z,11Z)/6 keto-PGF1alpha); PA(20:3(5Z,8Z,11Z)/LTE4); PA(20:3(5Z,8Z,11Z)/PGD1); PA(20:3(5Z,8Z,11Z)/PGD2); PA(20:3(5Z,8Z,11Z)/PGE1); PA(20:3(5Z,8Z,11Z)/PGE2); PA(20:3(5Z,8Z,11Z)/PGF1alpha); PA(20:3(5Z,8Z,11Z)/PGF2alpha); PA(20:3(5Z,8Z,11Z)/PGJ2); PA(20:3(5Z,8Z,11Z)/TXB2); PA(20:3(5Z,8Z,14Z)-O(11S,12R)/10:0); PA(20:3(5Z,8Z,14Z)-O(11S,12R)/12:0); PA(20:3(5Z,8Z,14Z)-O(11S,12R)/13:0); PA(20:3(5Z,8Z,14Z)-O(11S,12R)/14:0); PA(20:3(5Z,8Z,14Z)-O(11S,12R)/14:1(9Z)); PA(20:3(5Z,8Z,14Z)-O(11S,12R)/15:0); PA(20:3(5Z,8Z,14Z)-O(11S,12R)/16:0); PA(20:3(5Z,8Z,14Z)-O(11S,12R)/16:1(9Z)); PA(20:3(5Z,8Z,14Z)-O(11S,12R)/17:0); PA(20:3(5Z,8Z,14Z)-O(11S,12R)/18:0); PA(20:3(5Z,8Z,14Z)-O(11S,12R)/18:1(11Z)); PA(20:3(5Z,8Z,14Z)-O(11S,12R)/18:1(9Z)); PA(20:3(5Z,8Z,14Z)-O(11S,12R)/18:2(9Z,11Z)); PA(20:3(5Z,8Z,14Z)-O(11S,12R)/18:2(9Z,12Z)); PA(20:3(5Z,8Z,14Z)-O(11S,12R)/18:3(6Z,9Z,12Z)); PA(20:3(5Z,8Z,14Z)-O(11S,12R)/18:3(9Z,12Z,15Z)); PA(20:3(5Z,8Z,14Z)-O(11S,12R)/18:4(6Z,9Z,12Z,15Z)); PA(20:3(5Z,8Z,14Z)-O(11S,12R)/19:0); PA(20:3(5Z,8Z,14Z)-O(11S,12R)/19:2(10Z,13Z)); PA(20:3(5Z,8Z,14Z)-O(11S,12R)/20:0); PA(20:3(5Z,8Z,14Z)-O(11S,12R)/20:1(11Z)); PA(20:3(5Z,8Z,14Z)-O(11S,12R)/20:2(11Z,14Z)); PA(20:3(5Z,8Z,14Z)-O(11S,12R)/20:3(5Z,8Z,11Z)); PA(20:3(5Z,8Z,14Z)-O(11S,12R)/20:3(8Z,11Z,14Z)); PA(20:3(5Z,8Z,14Z)-O(11S,12R)/20:4(5Z,8Z,11Z,14Z)); PA(20:3(5Z,8Z,14Z)-O(11S,12R)/20:4(8Z,11Z,14Z,17Z)); PA(20:3(5Z,8Z,14Z)-O(11S,12R)/20:5(5Z,8Z,11Z,14Z,17Z)); PA(20:3(5Z,8Z,14Z)-O(11S,12R)/21:0); PA(20:3(5Z,8Z,14Z)-O(11S,12R)/22:0); PA(20:3(5Z,8Z,14Z)-O(11S,12R)/22:1(13Z)); PA(20:3(5Z,8Z,14Z)-O(11S,12R)/22:2(13Z,16Z)); PA(20:3(5Z,8Z,14Z)-O(11S,12R)/22:4(7Z,10Z,13Z,16Z)); PA(20:3(5Z,8Z,14Z)-O(11S,12R)/22:5(4Z,7Z,10Z,13Z,16Z)); PA(20:3(5Z,8Z,14Z)-O(11S,12R)/22:5(7Z,10Z,13Z,16Z,19Z)); PA(20:3(5Z,8Z,14Z)-O(11S,12R)/22:6(4Z,7Z,10Z,13Z,16Z,19Z)); PA(20:3(5Z,8Z,14Z)-O(11S,12R)/24:0); PA(20:3(5Z,8Z,14Z)-O(11S,12R)/24:1(15Z)); PA(20:3(5Z,8Z,14Z)-O(11S,12R)/2:0); PA(20:3(5Z,8Z,14Z)-O(11S,12R)/8:0); PA(20:3(5Z,8Z,14Z)-O(11S,12R)/a-13:0); PA(20:3(5Z,8Z,14Z)-O(11S,12R)/a-15:0); PA(20:3(5Z,8Z,14Z)-O(11S,12R)/a-17:0); PA(20:3(5Z,8Z,14Z)-O(11S,12R)/a-21:0); PA(20:3(5Z,8Z,14Z)-O(11S,12R)/a-25:0); PA(20:3(5Z,8Z,14Z)-O(11S,12R)/i-12:0); PA(20:3(5Z,8Z,14Z)-O(11S,12R)/i-13:0); PA(20:3(5Z,8Z,14Z)-O(11S,12R)/i-14:0); PA(20:3(5Z,8Z,14Z)-O(11S,12R)/i-15:0); PA(20:3(5Z,8Z,14Z)-O(11S,12R)/i-16:0); PA(20:3(5Z,8Z,14Z)-O(11S,12R)/i-17:0); PA(20:3(5Z,8Z,14Z)-O(11S,12R)/i-18:0); PA(20:3(5Z,8Z,14Z)-O(11S,12R)/i-19:0); PA(20:3(5Z,8Z,14Z)-O(11S,12R)/i-20:0); PA(20:3(5Z,8Z,14Z)-O(11S,12R)/i-21:0); PA(20:3(5Z,8Z,14Z)-O(11S,12R)/i-22:0); PA(20:3(5Z,8Z,14Z)-O(11S,12R)/i-24:0); PA(20:3(5Z,8Z,14Z)-O(11S,12R)/P-16:0); PA(20:3(6,8,11)-OH(5)/10:0); PA(20:3(6,8,11)-OH(5)/12:0); PA(20:3(6,8,11)-OH(5)/13:0); PA(20:3(6,8,11)-OH(5)/14:0); PA(20:3(6,8,11)-OH(5)/14:1(9Z)); PA(20:3(6,8,11)-OH(5)/15:0); PA(20:3(6,8,11)-OH(5)/16:0); PA(20:3(6,8,11)-OH(5)/16:1(9Z)); PA(20:3(6,8,11)-OH(5)/17:0); PA(20:3(6,8,11)-OH(5)/18:0); PA(20:3(6,8,11)-OH(5)/18:1(11Z)); PA(20:3(6,8,11)-OH(5)/18:1(9Z)); PA(20:3(6,8,11)-OH(5)/18:2(9Z,11Z)); PA(20:3(6,8,11)-OH(5)/18:2(9Z,12Z)); PA(20:3(6,8,11)-OH(5)/18:3(6Z,9Z,12Z)); PA(20:3(6,8,11)-OH(5)/18:3(9Z,12Z,15Z)); PA(20:3(6,8,11)-OH(5)/18:4(6Z,9Z,12Z,15Z)); PA(20:3(6,8,11)-OH(5)/19:0); PA(20:3(6,8,11)-OH(5)/19:2(10Z,13Z)); PA(20:3(6,8,11)-OH(5)/20:0); PA(20:3(6,8,11)-OH(5)/20:1(11Z)); PA(20:3(6,8,11)-OH(5)/20:2(11Z,14Z)); PA(20:3(6,8,11)-OH(5)/20:3(5Z,8Z,11Z)); PA(20:3(6,8,11)-OH(5)/20:3(8Z,11Z,14Z)); PA(20:3(6,8,11)-OH(5)/20:4(5Z,8Z,11Z,14Z)); PA(20:3(6,8,11)-OH(5)/20:4(8Z,11Z,14Z,17Z)); PA(20:3(6,8,11)-OH(5)/20:5(5Z,8Z,11Z,14Z,17Z)); PA(20:3(6,8,11)-OH(5)/21:0); PA(20:3(6,8,11)-OH(5)/22:0); PA(20:3(6,8,11)-OH(5)/22:1(13Z)); PA(20:3(6,8,11)-OH(5)/22:2(13Z,16Z)); PA(20:3(6,8,11)-OH(5)/22:4(7Z,10Z,13Z,16Z)); PA(20:3(6,8,11)-OH(5)/22:5(4Z,7Z,10Z,13Z,16Z)); PA(20:3(6,8,11)-OH(5)/22:5(7Z,10Z,13Z,16Z,19Z)); PA(20:3(6,8,11)-OH(5)/22:6(4Z,7Z,10Z,13Z,16Z,19Z)); PA(20:3(6,8,11)-OH(5)/24:0); PA(20:3(6,8,11)-OH(5)/24:1(15Z)); PA(20:3(6,8,11)-OH(5)/2:0); PA(20:3(6,8,11)-OH(5)/8:0); PA(20:3(6,8,11)-OH(5)/a-13:0); PA(20:3(6,8,11)-OH(5)/a-15:0); PA(20:3(6,8,11)-OH(5)/a-17:0); PA(20:3(6,8,11)-OH(5)/a-21:0); PA(20:3(6,8,11)-OH(5)/a-25:0); PA(20:3(6,8,11)-OH(5)/i-12:0); PA(20:3(6,8,11)-OH(5)/i-13:0); PA(20:3(6,8,11)-OH(5)/i-14:0); PA(20:3(6,8,11)-OH(5)/i-15:0); PA(20:3(6,8,11)-OH(5)/i-16:0); PA(20:3(6,8,11)-OH(5)/i-17:0); PA(20:3(6,8,11)-OH(5)/i-18:0); PA(20:3(6,8,11)-OH(5)/i-19:0); PA(20:3(6,8,11)-OH(5)/i-20:0); PA(20:3(6,8,11)-OH(5)/i-21:0); PA(20:3(6,8,11)-OH(5)/i-22:0); PA(20:3(6,8,11)-OH(5)/i-24:0); PA(20:3(6,8,11)-OH(5)/P-16:0); PA(20:3(8Z,11Z,14Z)-2OH(5,6)/10:0); PA(20:3(8Z,11Z,14Z)-2OH(5,6)/12:0); PA(20:3(8Z,11Z,14Z)-2OH(5,6)/13:0); PA(20:3(8Z,11Z,14Z)-2OH(5,6)/14:0); PA(20:3(8Z,11Z,14Z)-2OH(5,6)/14:1(9Z)); PA(20:3(8Z,11Z,14Z)-2OH(5,6)/15:0); PA(20:3(8Z,11Z,14Z)-2OH(5,6)/16:0); PA(20:3(8Z,11Z,14Z)-2OH(5,6)/16:1(9Z)); PA(20:3(8Z,11Z,14Z)-2OH(5,6)/17:0); PA(20:3(8Z,11Z,14Z)-2OH(5,6)/18:0); PA(20:3(8Z,11Z,14Z)-2OH(5,6)/18:1(11Z)); PA(20:3(8Z,11Z,14Z)-2OH(5,6)/18:1(9Z)); PA(20:3(8Z,11Z,14Z)-2OH(5,6)/18:2(9Z,11Z)); PA(20:3(8Z,11Z,14Z)-2OH(5,6)/18:2(9Z,12Z)); PA(20:3(8Z,11Z,14Z)-2OH(5,6)/18:3(6Z,9Z,12Z)); PA(20:3(8Z,11Z,14Z)-2OH(5,6)/18:3(9Z,12Z,15Z)); PA(20:3(8Z,11Z,14Z)-2OH(5,6)/18:4(6Z,9Z,12Z,15Z)); PA(20:3(8Z,11Z,14Z)-2OH(5,6)/19:0); PA(20:3(8Z,11Z,14Z)-2OH(5,6)/19:2(10Z,13Z)); PA(20:3(8Z,11Z,14Z)-2OH(5,6)/20:0); PA(20:3(8Z,11Z,14Z)-2OH(5,6)/20:1(11Z)); PA(20:3(8Z,11Z,14Z)-2OH(5,6)/20:2(11Z,14Z)); PA(20:3(8Z,11Z,14Z)-2OH(5,6)/20:3(5Z,8Z,11Z)); PA(20:3(8Z,11Z,14Z)-2OH(5,6)/20:3(8Z,11Z,14Z)); PA(20:3(8Z,11Z,14Z)-2OH(5,6)/20:4(5Z,8Z,11Z,14Z)); PA(20:3(8Z,11Z,14Z)-2OH(5,6)/20:4(8Z,11Z,14Z,17Z)); PA(20:3(8Z,11Z,14Z)-2OH(5,6)/20:5(5Z,8Z,11Z,14Z,17Z)); PA(20:3(8Z,11Z,14Z)-2OH(5,6)/21:0); PA(20:3(8Z,11Z,14Z)-2OH(5,6)/22:0); PA(20:3(8Z,11Z,14Z)-2OH(5,6)/22:1(13Z)); PA(20:3(8Z,11Z,14Z)-2OH(5,6)/22:2(13Z,16Z)); PA(20:3(8Z,11Z,14Z)-2OH(5,6)/22:4(7Z,10Z,13Z,16Z)); PA(20:3(8Z,11Z,14Z)-2OH(5,6)/22:5(4Z,7Z,10Z,13Z,16Z)); PA(20:3(8Z,11Z,14Z)-2OH(5,6)/22:5(7Z,10Z,13Z,16Z,19Z)); PA(20:3(8Z,11Z,14Z)-2OH(5,6)/22:6(4Z,7Z,10Z,13Z,16Z,19Z)); PA(20:3(8Z,11Z,14Z)-2OH(5,6)/24:0); PA(20:3(8Z,11Z,14Z)-2OH(5,6)/24:1(15Z)); PA(20:3(8Z,11Z,14Z)-2OH(5,6)/2:0); PA(20:3(8Z,11Z,14Z)-2OH(5,6)/8:0); PA(20:3(8Z,11Z,14Z)-2OH(5,6)/a-13:0); PA(20:3(8Z,11Z,14Z)-2OH(5,6)/a-15:0); PA(20:3(8Z,11Z,14Z)-2OH(5,6)/a-17:0); PA(20:3(8Z,11Z,14Z)-2OH(5,6)/a-21:0); PA(20:3(8Z,11Z,14Z)-2OH(5,6)/a-25:0); PA(20:3(8Z,11Z,14Z)-2OH(5,6)/i-12:0); PA(20:3(8Z,11Z,14Z)-2OH(5,6)/i-13:0); PA(20:3(8Z,11Z,14Z)-2OH(5,6)/i-14:0); PA(20:3(8Z,11Z,14Z)-2OH(5,6)/i-15:0); PA(20:3(8Z,11Z,14Z)-2OH(5,6)/i-16:0); PA(20:3(8Z,11Z,14Z)-2OH(5,6)/i-17:0); PA(20:3(8Z,11Z,14Z)-2OH(5,6)/i-18:0); PA(20:3(8Z,11Z,14Z)-2OH(5,6)/i-19:0); PA(20:3(8Z,11Z,14Z)-2OH(5,6)/i-20:0); PA(20:3(8Z,11Z,14Z)-2OH(5,6)/i-21:0); PA(20:3(8Z,11Z,14Z)-2OH(5,6)/i-22:0); PA(20:3(8Z,11Z,14Z)-2OH(5,6)/i-24:0); PA(20:3(8Z,11Z,14Z)-2OH(5,6)/P-16:0); PA(20:3(8Z,11Z,14Z)-O(5,6)/10:0); PA(20:3(8Z,11Z,14Z)-O(5,6)/12:0); PA(20:3(8Z,11Z,14Z)-O(5,6)/13:0); PA(20:3(8Z,11Z,14Z)-O(5,6)/14:0); PA(20:3(8Z,11Z,14Z)-O(5,6)/14:1(9Z)); PA(20:3(8Z,11Z,14Z)-O(5,6)/15:0); PA(20:3(8Z,11Z,14Z)-O(5,6)/16:0); PA(20:3(8Z,11Z,14Z)-O(5,6)/16:1(9Z)); PA(20:3(8Z,11Z,14Z)-O(5,6)/17:0); PA(20:3(8Z,11Z,14Z)-O(5,6)/18:0); PA(20:3(8Z,11Z,14Z)-O(5,6)/18:1(11Z)); PA(20:3(8Z,11Z,14Z)-O(5,6)/18:1(9Z)); PA(20:3(8Z,11Z,14Z)-O(5,6)/18:2(9Z,11Z)); PA(20:3(8Z,11Z,14Z)-O(5,6)/18:2(9Z,12Z)); PA(20:3(8Z,11Z,14Z)-O(5,6)/18:3(6Z,9Z,12Z)); PA(20:3(8Z,11Z,14Z)-O(5,6)/18:3(9Z,12Z,15Z)); PA(20:3(8Z,11Z,14Z)-O(5,6)/18:4(6Z,9Z,12Z,15Z)); PA(20:3(8Z,11Z,14Z)-O(5,6)/19:0); PA(20:3(8Z,11Z,14Z)-O(5,6)/19:2(10Z,13Z)); PA(20:3(8Z,11Z,14Z)-O(5,6)/20:0); PA(20:3(8Z,11Z,14Z)-O(5,6)/20:1(11Z)); PA(20:3(8Z,11Z,14Z)-O(5,6)/20:2(11Z,14Z)); PA(20:3(8Z,11Z,14Z)-O(5,6)/20:3(5Z,8Z,11Z)); PA(20:3(8Z,11Z,14Z)-O(5,6)/20:3(8Z,11Z,14Z)); PA(20:3(8Z,11Z,14Z)-O(5,6)/20:4(5Z,8Z,11Z,14Z)); PA(20:3(8Z,11Z,14Z)-O(5,6)/20:4(8Z,11Z,14Z,17Z)); PA(20:3(8Z,11Z,14Z)-O(5,6)/20:5(5Z,8Z,11Z,14Z,17Z)); PA(20:3(8Z,11Z,14Z)-O(5,6)/21:0); PA(20:3(8Z,11Z,14Z)-O(5,6)/22:0); PA(20:3(8Z,11Z,14Z)-O(5,6)/22:1(13Z)); PA(20:3(8Z,11Z,14Z)-O(5,6)/22:2(13Z,16Z)); PA(20:3(8Z,11Z,14Z)-O(5,6)/22:4(7Z,10Z,13Z,16Z)); PA(20:3(8Z,11Z,14Z)-O(5,6)/22:5(4Z,7Z,10Z,13Z,16Z)); PA(20:3(8Z,11Z,14Z)-O(5,6)/22:5(7Z,10Z,13Z,16Z,19Z)); PA(20:3(8Z,11Z,14Z)-O(5,6)/22:6(4Z,7Z,10Z,13Z,16Z,19Z)); PA(20:3(8Z,11Z,14Z)-O(5,6)/24:0); PA(20:3(8Z,11Z,14Z)-O(5,6)/24:1(15Z)); PA(20:3(8Z,11Z,14Z)-O(5,6)/2:0); PA(20:3(8Z,11Z,14Z)-O(5,6)/8:0); PA(20:3(8Z,11Z,14Z)-O(5,6)/a-13:0); PA(20:3(8Z,11Z,14Z)-O(5,6)/a-15:0); PA(20:3(8Z,11Z,14Z)-O(5,6)/a-17:0); PA(20:3(8Z,11Z,14Z)-O(5,6)/a-21:0); PA(20:3(8Z,11Z,14Z)-O(5,6)/a-25:0); PA(20:3(8Z,11Z,14Z)-O(5,6)/i-12:0); PA(20:3(8Z,11Z,14Z)-O(5,6)/i-13:0); PA(20:3(8Z,11Z,14Z)-O(5,6)/i-14:0); PA(20:3(8Z,11Z,14Z)-O(5,6)/i-15:0); PA(20:3(8Z,11Z,14Z)-O(5,6)/i-16:0); PA(20:3(8Z,11Z,14Z)-O(5,6)/i-17:0); PA(20:3(8Z,11Z,14Z)-O(5,6)/i-18:0); PA(20:3(8Z,11Z,14Z)-O(5,6)/i-19:0); PA(20:3(8Z,11Z,14Z)-O(5,6)/i-20:0); PA(20:3(8Z,11Z,14Z)-O(5,6)/i-21:0); PA(20:3(8Z,11Z,14Z)-O(5,6)/i-22:0); PA(20:3(8Z,11Z,14Z)-O(5,6)/i-24:0); PA(20:3(8Z,11Z,14Z)-O(5,6)/P-16:0); PA(20:3(8Z,11Z,14Z)/14:0); PA(20:3(8Z,11Z,14Z)/14:1(9Z)); PA(20:3(8Z,11Z,14Z)/15:0); PA(20:3(8Z,11Z,14Z)/16:0); PA(20:3(8Z,11Z,14Z)/16:1(9Z)); PA(20:3(8Z,11Z,14Z)/18:0); PA(20:3(8Z,11Z,14Z)/18:1(11Z)); PA(20:3(8Z,11Z,14Z)/18:1(12Z)-2OH(9,10)); PA(20:3(8Z,11Z,14Z)/18:1(12Z)-O(9S,10R)); PA(20:3(8Z,11Z,14Z)/18:1(9Z)); PA(20:3(8Z,11Z,14Z)/18:1(9Z)-O(12,13)); PA(20:3(8Z,11Z,14Z)/18:2(10E,12Z)+=O(9)); PA(20:3(8Z,11Z,14Z)/18:2(9Z,11E)+=O(13)); PA(20:3(8Z,11Z,14Z)/18:2(9Z,12Z)); PA(20:3(8Z,11Z,14Z)/18:3(10,12,15)-OH(9)); PA(20:3(8Z,11Z,14Z)/18:3(6Z,9Z,12Z)); PA(20:3(8Z,11Z,14Z)/18:3(9,11,15)-OH(13)); PA(20:3(8Z,11Z,14Z)/18:3(9Z,12Z,15Z)); PA(20:3(8Z,11Z,14Z)/18:4(6Z,9Z,12Z,15Z)); PA(20:3(8Z,11Z,14Z)/20:0); PA(20:3(8Z,11Z,14Z)/20:1(11Z)); PA(20:3(8Z,11Z,14Z)/20:2(11Z,14Z)); PA(20:3(8Z,11Z,14Z)/20:3(5Z,11Z,14Z)-O(8,9)); PA(20:3(8Z,11Z,14Z)/20:3(5Z,8Z,11Z)); PA(20:3(8Z,11Z,14Z)/20:3(5Z,8Z,11Z)-O(14R,15S)); PA(20:3(8Z,11Z,14Z)/20:3(5Z,8Z,14Z)-O(11S,12R)); PA(20:3(8Z,11Z,14Z)/20:3(6,8,11)-OH(5)); PA(20:3(8Z,11Z,14Z)/20:3(8Z,11Z,14Z)); PA(20:3(8Z,11Z,14Z)/20:3(8Z,11Z,14Z)-2OH(5,6)); PA(20:3(8Z,11Z,14Z)/20:3(8Z,11Z,14Z)-O(5,6)); PA(20:3(8Z,11Z,14Z)/20:4(5E,8Z,12Z,14Z)-OH(11R)); PA(20:3(8Z,11Z,14Z)/20:4(5Z,7E,11Z,14Z)-OH(9)); PA(20:3(8Z,11Z,14Z)/20:4(5Z,8Z,10E,14Z)-OH(12S)); PA(20:3(8Z,11Z,14Z)/20:4(5Z,8Z,11Z,13E)+=O(15)); PA(20:3(8Z,11Z,14Z)/20:4(5Z,8Z,11Z,13E)-OH(15S)); PA(20:3(8Z,11Z,14Z)/20:4(5Z,8Z,11Z,14Z)); PA(20:3(8Z,11Z,14Z)/20:4(5Z,8Z,11Z,14Z)-OH(16R)); PA(20:3(8Z,11Z,14Z)/20:4(5Z,8Z,11Z,14Z)-OH(17)); PA(20:3(8Z,11Z,14Z)/20:4(5Z,8Z,11Z,14Z)-OH(18R)); PA(20:3(8Z,11Z,14Z)/20:4(5Z,8Z,11Z,14Z)-OH(19S)); PA(20:3(8Z,11Z,14Z)/20:4(5Z,8Z,11Z,14Z)-OH(20)); PA(20:3(8Z,11Z,14Z)/20:4(6E,8Z,11Z,13E)-2OH(5S,15S)); PA(20:3(8Z,11Z,14Z)/20:4(6E,8Z,11Z,14Z)+=O(5)); PA(20:3(8Z,11Z,14Z)/20:4(6E,8Z,11Z,14Z)-OH(5S)); PA(20:3(8Z,11Z,14Z)/20:4(6Z,8E,10E,14Z)-2OH(5S,12R)); PA(20:3(8Z,11Z,14Z)/20:4(7E,9E,11Z,13E)-3OH(5S,6R,15S)); PA(20:3(8Z,11Z,14Z)/20:4(8Z,11Z,14Z,17Z)); PA(20:3(8Z,11Z,14Z)/20:4(8Z,11Z,14Z,17Z)-2OH(5S,6R)); PA(20:3(8Z,11Z,14Z)/20:5(5Z,8Z,10E,14Z,17Z)-OH(12)); PA(20:3(8Z,11Z,14Z)/20:5(5Z,8Z,11Z,14Z,16E)-OH(18)); PA(20:3(8Z,11Z,14Z)/20:5(5Z,8Z,11Z,14Z,16E)-OH(18R)); PA(20:3(8Z,11Z,14Z)/20:5(5Z,8Z,11Z,14Z,17Z)); PA(20:3(8Z,11Z,14Z)/20:5(6E,8Z,11Z,14Z,17Z)-OH(5)); PA(20:3(8Z,11Z,14Z)/20:5(7Z,9Z,11E,13E,17Z)-3OH(5,6,15)); PA(20:3(8Z,11Z,14Z)/22:0); PA(20:3(8Z,11Z,14Z)/22:1(13Z)); PA(20:3(8Z,11Z,14Z)/22:2(13Z,16Z)); PA(20:3(8Z,11Z,14Z)/22:4(7Z,10Z,13Z,16Z)); PA(20:3(8Z,11Z,14Z)/22:5(4Z,7Z,10Z,13Z,16Z)); PA(20:3(8Z,11Z,14Z)/22:5(4Z,7Z,10Z,13Z,19Z)-O(16,17)); PA(20:3(8Z,11Z,14Z)/22:5(7Z,10Z,13Z,16Z,19Z)); PA(20:3(8Z,11Z,14Z)/22:6(4Z,7Z,10Z,12E,16Z,19Z)-OH(14)); PA(20:3(8Z,11Z,14Z)/22:6(4Z,7Z,10Z,13E,15E,19Z)-OH(17)); PA(20:3(8Z,11Z,14Z)/22:6(4Z,7Z,10Z,13Z,16Z,19Z)); PA(20:3(8Z,11Z,14Z)/22:6(4Z,7Z,11E,13Z,15E,19Z)-2OH(10S,17)); PA(20:3(8Z,11Z,14Z)/22:6(4Z,8Z,10Z,13Z,16Z,19Z)-OH(7)); PA(20:3(8Z,11Z,14Z)/22:6(5Z,7Z,10Z,13Z,16Z,19Z)-OH(4)); PA(20:3(8Z,11Z,14Z)/22:6(5Z,8E,10Z,13Z,15E,19Z)-2OH(7S, 17S)); PA(20:3(8Z,11Z,14Z)/24:0); PA(20:3(8Z,11Z,14Z)/24:1(15Z)); PA(20:3(8Z,11Z,14Z)/5-iso PGF2VI); PA(20:3(8Z,11Z,14Z)/6 keto-PGF1alpha); PA(20:3(8Z,11Z,14Z)/LTE4); PA(20:3(8Z,11Z,14Z)/PGD1); PA(20:3(8Z,11Z,14Z)/PGD2); PA(20:3(8Z,11Z,14Z)/PGE1); PA(20:3(8Z,11Z,14Z)/PGE2); PA(20:3(8Z,11Z,14Z)/PGF1alpha); PA(20:3(8Z,11Z,14Z)/PGF2alpha); PA(20:3(8Z,11Z,14Z)/PGJ2); PA(20:3(8Z,11Z,14Z)/TXB2); PA(20:4(5E,8Z,12Z,14Z)-OH(11R)/10:0); PA(20:4(5E,8Z,12Z,14Z)-OH(11R)/12:0); PA(20:4(5E,8Z,12Z,14Z)-OH(11R)/13:0); PA(20:4(5E,8Z,12Z,14Z)-OH(11R)/14:0); PA(20:4(5E,8Z,12Z,14Z)-OH(11R)/14:1(9Z)); PA(20:4(5E,8Z,12Z,14Z)-OH(11R)/15:0); PA(20:4(5E,8Z,12Z,14Z)-OH(11R)/16:0); PA(20:4(5E,8Z,12Z,14Z)-OH(11R)/16:1(9Z)); PA(20:4(5E,8Z,12Z,14Z)-OH(11R)/17:0); PA(20:4(5E,8Z,12Z,14Z)-OH(11R)/18:0); PA(20:4(5E,8Z,12Z,14Z)-OH(11R)/18:1(11Z)); PA(20:4(5E,8Z,12Z,14Z)-OH(11R)/18:1(9Z)); PA(20:4(5E,8Z,12Z,14Z)-OH(11R)/18:2(9Z,11Z)); PA(20:4(5E,8Z,12Z,14Z)-OH(11R)/18:2(9Z,12Z)); PA(20:4(5E,8Z,12Z,14Z)-OH(11R)/18:3(6Z,9Z,12Z)); PA(20:4(5E,8Z,12Z,14Z)-OH(11R)/18:3(9Z,12Z,15Z)); PA(20:4(5E,8Z,12Z,14Z)-OH(11R)/18:4(6Z,9Z,12Z,15Z)); PA(20:4(5E,8Z,12Z,14Z)-OH(11R)/19:0); PA(20:4(5E,8Z,12Z,14Z)-OH(11R)/19:2(10Z,13Z)); PA(20:4(5E,8Z,12Z,14Z)-OH(11R)/20:0); PA(20:4(5E,8Z,12Z,14Z)-OH(11R)/20:1(11Z)); PA(20:4(5E,8Z,12Z,14Z)-OH(11R)/20:2(11Z,14Z)); PA(20:4(5E,8Z,12Z,14Z)-OH(11R)/20:3(5Z,8Z,11Z)); PA(20:4(5E,8Z,12Z,14Z)-OH(11R)/20:3(8Z,11Z,14Z)); PA(20:4(5E,8Z,12Z,14Z)-OH(11R)/20:4(5Z,8Z,11Z,14Z)); PA(20:4(5E,8Z,12Z,14Z)-OH(11R)/20:4(8Z,11Z,14Z,17Z)); PA(20:4(5E,8Z,12Z,14Z)-OH(11R)/20:5(5Z,8Z,11Z,14Z,17Z)); PA(20:4(5E,8Z,12Z,14Z)-OH(11R)/21:0); PA(20:4(5E,8Z,12Z,14Z)-OH(11R)/22:0); PA(20:4(5E,8Z,12Z,14Z)-OH(11R)/22:1(13Z)); PA(20:4(5E,8Z,12Z,14Z)-OH(11R)/22:2(13Z,16Z)); PA(20:4(5E,8Z,12Z,14Z)-OH(11R)/22:4(7Z,10Z,13Z,16Z)); PA(20:4(5E,8Z,12Z,14Z)-OH(11R)/22:5(4Z,7Z,10Z,13Z,16Z)); PA(20:4(5E,8Z,12Z,14Z)-OH(11R)/22:5(7Z,10Z,13Z,16Z,19Z)); PA(20:4(5E,8Z,12Z,14Z)-OH(11R)/22:6(4Z,7Z,10Z,13Z,16Z,19Z)); PA(20:4(5E,8Z,12Z,14Z)-OH(11R)/24:0); PA(20:4(5E,8Z,12Z,14Z)-OH(11R)/24:1(15Z)); PA(20:4(5E,8Z,12Z,14Z)-OH(11R)/2:0); PA(20:4(5E,8Z,12Z,14Z)-OH(11R)/8:0); PA(20:4(5E,8Z,12Z,14Z)-OH(11R)/a-13:0); PA(20:4(5E,8Z,12Z,14Z)-OH(11R)/a-15:0); PA(20:4(5E,8Z,12Z,14Z)-OH(11R)/a-17:0); PA(20:4(5E,8Z,12Z,14Z)-OH(11R)/a-21:0); PA(20:4(5E,8Z,12Z,14Z)-OH(11R)/a-25:0); PA(20:4(5E,8Z,12Z,14Z)-OH(11R)/i-12:0); PA(20:4(5E,8Z,12Z,14Z)-OH(11R)/i-13:0); PA(20:4(5E,8Z,12Z,14Z)-OH(11R)/i-14:0); PA(20:4(5E,8Z,12Z,14Z)-OH(11R)/i-15:0); PA(20:4(5E,8Z,12Z,14Z)-OH(11R)/i-16:0); PA(20:4(5E,8Z,12Z,14Z)-OH(11R)/i-17:0); PA(20:4(5E,8Z,12Z,14Z)-OH(11R)/i-18:0); PA(20:4(5E,8Z,12Z,14Z)-OH(11R)/i-19:0); PA(20:4(5E,8Z,12Z,14Z)-OH(11R)/i-20:0); PA(20:4(5E,8Z,12Z,14Z)-OH(11R)/i-21:0)